A KEGG organism pathway
Organism: Xylella fastidiosa 9a5c (Prokaryotes > Bacteria > other Gammaproteobacteria > Xylella)
Projected from a reference pathway through KEGG orthologs, so not all of it need apply to this organism.

[Reactions]
Succinate <=> Fumarate. Quinone + Succinate <=> Hydroquinone + Fumarate (R02164, EC 1.3.5.1). Catalysed by succinate dehydrogenase flavoprotein subunit: XF_1072; succinate dehydrogenase iron-sulfur subunit: XF_1073; succinate dehydrogenase cytochrome b subunit: XF_1070; succinate dehydrogenase membrane anchor subunit: XF_1071.
Pyruvate => (S)-2-Acetolactate. (S)-2-Acetolactate + CO2 <=> 2 Pyruvate (R00226, EC 2.2.1.6). Catalysed by acetolactate synthase I/II/III large subunit: XF_1821; acetolactate synthase II small subunit: XF_1820.
Crotonoyl-CoA => Butanoyl-CoA. Butanoyl-CoA + NAD+ <=> Crotonoyl-CoA + NADH + H+ (R01171, EC 1.3.1.44). Catalysed by enoyl-[acyl-carrier protein] reductase / trans-2-enoyl-CoA reductase (NAD+): XF_1835.
(R)-3-Hydroxybutanoyl-CoA <=> Acetoacetyl-CoA. (R)-3-Hydroxybutanoyl-CoA + NADP+ <=> Acetoacetyl-CoA + NADPH + H+ (R01977, EC 1.1.1.36). Catalysed by acetoacetyl-CoA reductase: XF_0319.

This pathway is Butanoate metabolism - Xylella fastidiosa 9a5c.
KEGG pathway xfa00650
Class: Metabolism > Carbohydrate metabolism
